One subsystem of M_tuberculosis_iNJ661m (ankueken/network_reduction_by_balanced_complexes), a genome-scale metabolic model of Mycobacterium tuberculosis H37Rv: 19 reactions and 13 genes.
The model file names no subsystems; reactions are grouped by the subsystem or pathway that their identifiers have in BiGG, VMH, KEGG or MetaCyc, so a group may be only a fragment of its pathway.

1. 2 aceto 2 hydroxybutanoate synthase, EC 2.2.1.6
   2-Oxobutanoate + H + Pyruvate => S-2-Aceto-2-hydroxybutanoate + CO2  (cytoplasm)

2. acetolactate synthase, EC 2.2.1.6
   H + 2 Pyruvate => S-2-Acetolactate + CO2  (cytoplasm)
   Genes: (ilvG and ilvN) or (ilvN and ilvX) or (ilvN and ilvB1) or (ilvN and ilvB2) or (ilvN and ilvX)

3. dihydroxy acid dehydratase 2 3 dihydroxy 3 methylbutanoate, EC 4.2.1.9
   R-2-3-Dihydroxy-3-methylbutanoate => 3-Methyl-2-oxobutanoate + H2O  (cytoplasm)
   Genes: ilvD

4. 2 isopropylmalate synthase, EC 2.3.3.13
   3-Methyl-2-oxobutanoate + Acetyl-CoA + H2O => 3-Carboxy-3-hydroxy-4-methylpentanoate + Coenzyme-A + H  (cytoplasm)
   Genes: leuA

5. 2 isopropylmalate hydratase, EC 4.2.1.33
   3-Carboxy-3-hydroxy-4-methylpentanoate => 2-Isopropylmaleate + H2O  (cytoplasm)
   Genes: leuD and leuC

6. 2 isopropylmalate hydratase, EC 4.2.1.33
   2-Isopropylmaleate + H2O => 3-Carboxy-3-hydroxy-4-methylpentanoate  (cytoplasm)
   Genes: leuD and leuC

7. 3 isopropylmalate dehydratase, EC 4.2.1.33
   2-Isopropylmaleate + H2O => 3-Carboxy-2-hydroxy-4-methylpentanoate  (cytoplasm)
   Genes: leuD and leuC

8. 3 isopropylmalate dehydrogenase, EC 1.1.1.85
   3-Carboxy-2-hydroxy-4-methylpentanoate + Nicotinamide-adenine-dinucleotide => 3-Carboxy-4-methyl-2-oxopentanoate + H + Nicotinamide-adenine-dinucleotide-reduced  (cytoplasm)
   Genes: leuB

9. 2 Oxo 4 methyl 3 carboxypentanoate decarboxylation, EC 1.1.1.85
   3-Carboxy-4-methyl-2-oxopentanoate + H => 4-Methyl-2-oxopentanoate + CO2  (cytoplasm)

10. leucine transaminase, EC 2.6.1.42, 2.6.1.6, 2.6.1.67
   4-Methyl-2-oxopentanoate + L-Glutamate => 2-Oxoglutarate + L-Leucine  (cytoplasm)
   Genes: ilvE

11. isoleucine transaminase, EC 2.6.1.42
   2-Oxoglutarate + L-Isoleucine => S-3-Methyl-2-oxopentanoate + L-Glutamate  (cytoplasm)
   Genes: ilvE

12. isoleucine transaminase, EC 2.6.1.42
   S-3-Methyl-2-oxopentanoate + L-Glutamate => 2-Oxoglutarate + L-Isoleucine  (cytoplasm)
   Genes: ilvE

13. leucine transaminase, EC 2.6.1.42, 2.6.1.6, 2.6.1.67
   2-Oxoglutarate + L-Leucine => 4-Methyl-2-oxopentanoate + L-Glutamate  (cytoplasm)
   Genes: ilvE

14. valine transaminase, EC 2.6.1.42, 2.6.1.6
   3-Methyl-2-oxobutanoate + L-Glutamate => 2-Oxoglutarate + L-Valine  (cytoplasm)
   Genes: ilvE

15. valine transaminase, EC 2.6.1.42, 2.6.1.6
   2-Oxoglutarate + L-Valine => 3-Methyl-2-oxobutanoate + L-Glutamate  (cytoplasm)
   Genes: ilvE

16. 3 isopropylmalate dehydratase, EC 4.2.1.33
   3-Carboxy-2-hydroxy-4-methylpentanoate => 2-Isopropylmaleate + H2O  (cytoplasm)
   Genes: leuD and leuC

17. Dihydroxy acid dehydratase 2 3 dihydroxy 3 methylpentanoate, EC 4.2.1.9
   R-2-3-Dihydroxy-3-methylpentanoate => S-3-Methyl-2-oxopentanoate + H2O  (cytoplasm)

18. 3 oxoacid CoA transferase
   Acetoacetate + Succinyl-CoA => Acetoacetyl-CoA + Succinate  (cytoplasm)
   Genes: scoB and scoA

19. 3 oxoacid CoA transferase
   Acetoacetyl-CoA + Succinate => Acetoacetate + Succinyl-CoA  (cytoplasm)
   Genes: scoB and scoA

Genes: ilvG, ilvN, ilvX, ilvB1, ilvB2, ilvD, ilvE, leuB, leuD, leuC, leuA, scoB, scoA

Subsystem: Valine, leucine, and isoleucine metabolism